Galactose metabolism - Pseudomonas putida GB-1
KEGG pathway ppg00052
Organism: Pseudomonas putida GB-1 (Prokaryotes > Bacteria > other Gammaproteobacteria > Pseudomonas)
Derived from the reference map by orthology, which does not show that the pathway is active here.
Class: Metabolism > Carbohydrate metabolism

## Galactose degradation, Leloir pathway, galactose => alpha-D-glucose-1P (module M00632, partly present)
1. D-Galactose <=> alpha-D-Galactose (R10619, EC 5.1.3.3). Catalysed by aldose 1-epimerase: PputGB1_4246.
2. alpha-D-Galactose => alpha-D-Galactose 1-phosphate. Reaction R01092. No gene is listed for this step.
3. alpha-D-Galactose 1-phosphate + UDP-glucose <=> UDP-alpha-D-galactose + D-Glucose 1-phosphate. Reaction R00955. No gene is listed for this step.
4. UDP-alpha-D-galactose <=> UDP-glucose. UDP-glucose <=> UDP-alpha-D-galactose (R00291, EC 5.1.3.2). Catalysed by UDP-glucose 4-epimerase: PputGB1_0546, PputGB1_2726.

## Further reactions
* alpha-D-Glucose <=> alpha-D-Glucose 6-phosphate. ATP + alpha-D-Glucose <=> ADP + alpha-D-Glucose 6-phosphate (R01786, EC 2.7.1.2). Catalysed by glucokinase: PputGB1_1010.
* D-Glucose 1-phosphate <=> UDP-glucose. UTP + D-Glucose 1-phosphate <=> Diphosphate + UDP-glucose (R00289, EC 2.7.7.9). Catalysed by UTP--glucose-1-phosphate uridylyltransferase: PputGB1_3536.
* D-Glucose 1-phosphate <=> alpha-D-Glucose 6-phosphate (R00959, EC 5.4.2.2). Catalysed by phosphoglucomutase: PputGB1_2336; phosphomannomutase / phosphoglucomutase: PputGB1_5338.
